# Fatty acid metabolism - Termitidicoccus mucosus
KEGG pathway tmv01212
Organism: Termitidicoccus mucosus (Prokaryotes > Bacteria > Verrucomicrobiota > Termitidicoccus)
The steps and any description are KEGG's general ones. This genome's genes are matched to them by orthology.
Class: Pathway map

## Fatty acid biosynthesis, elongation (module M00083, complete in this genome)
1. Acetyl-[acyl-carrier protein] + Malonyl-[acyl-carrier protein] => Acetoacetyl-[acp]. Acetyl-[acyl-carrier protein] + Malonyl-[acyl-carrier protein] <=> Acetoacetyl-[acp] + CO2 + Acyl-carrier protein (R04355, EC 2.3.1.179, 2.3.1.41). Catalysed by 3-oxoacyl-[acyl-carrier-protein] synthase I: OH491_10020, OH491_12490, OH491_13250; 3-oxoacyl-[acyl-carrier-protein] synthase II: OH491_13410, OH491_25415.
2. Acetoacetyl-[acp] => (3R)-3-Hydroxybutanoyl-[acyl-carrier protein]. (3R)-3-Hydroxybutanoyl-[acyl-carrier protein] + NADP+ <=> Acetoacetyl-[acp] + NADPH + H+ (R04533, EC 1.1.1.100). Catalysed by 3-oxoacyl-[acyl-carrier protein] reductase: OH491_03415, fabG (OH491_13420), fabG (OH491_21375), OH491_22270, OH491_23340, OH491_27310.
3. (3R)-3-Hydroxybutanoyl-[acyl-carrier protein] => But-2-enoyl-[acyl-carrier protein]. (3R)-3-Hydroxybutanoyl-[acyl-carrier protein] <=> But-2-enoyl-[acyl-carrier protein] + H2O (R04428, EC 4.2.1.59). Catalysed by 3-hydroxyacyl-[acyl-carrier-protein] dehydratase: OH491_04950; UDP-3-O-[3-hydroxymyristoyl] N-acetylglucosamine deacetylase / 3-hydroxyacyl-[acyl-carrier-protein] dehydratase: OH491_27235.
4. But-2-enoyl-[acyl-carrier protein] => Butyryl-[acp]. Butyryl-[acp] + NAD+ <=> But-2-enoyl-[acyl-carrier protein] + NADH + H+ (R04429, EC 1.3.1.9). Catalysed by enoyl-[acyl-carrier protein] reductase I: OH491_04945; enoyl-[acyl-carrier protein] reductase / trans-2-enoyl-CoA reductase (NAD+): OH491_00885. Alternatively: Butyryl-[acp] + NADP+ <=> But-2-enoyl-[acyl-carrier protein] + NADPH + H+ (R04430, EC 1.3.1.10). Catalysed by enoyl-[acyl-carrier protein] reductase I: OH491_04945.
5. Butyryl-[acp] + Malonyl-[acyl-carrier protein] => 3-Oxohexanoyl-[acp]. Butyryl-[acp] + Malonyl-[acyl-carrier protein] <=> 3-Oxohexanoyl-[acp] + CO2 + Acyl-carrier protein (R04952, EC 2.3.1.179, 2.3.1.41). Catalysed by 3-oxoacyl-[acyl-carrier-protein] synthase I: OH491_10020, OH491_12490, OH491_13250; 3-oxoacyl-[acyl-carrier-protein] synthase II: OH491_13410, OH491_25415.
6. 3-Oxohexanoyl-[acp] => (3R)-3-Hydroxyhexanoyl-[acyl-carrier protein]. (3R)-3-Hydroxyhexanoyl-[acyl-carrier protein] + NADP+ <=> 3-Oxohexanoyl-[acp] + NADPH + H+ (R04953, EC 1.1.1.100). Catalysed by 3-oxoacyl-[acyl-carrier protein] reductase: OH491_03415, fabG, OH491_22270, OH491_23340, OH491_27310.
7. (3R)-3-Hydroxyhexanoyl-[acyl-carrier protein] => trans-Hex-2-enoyl-[acp]. (3R)-3-Hydroxyhexanoyl-[acyl-carrier protein] <=> trans-Hex-2-enoyl-[acp] + H2O (R04954, EC 4.2.1.59). Catalysed by 3-hydroxyacyl-[acyl-carrier-protein] dehydratase: OH491_04950; UDP-3-O-[3-hydroxymyristoyl] N-acetylglucosamine deacetylase / 3-hydroxyacyl-[acyl-carrier-protein] dehydratase: OH491_27235.
8. trans-Hex-2-enoyl-[acp] => Hexanoyl-[acp]. Hexanoyl-[acp] + NAD+ <=> trans-Hex-2-enoyl-[acp] + NADH + H+ (R04955, EC 1.3.1.9). Catalysed by enoyl-[acyl-carrier protein] reductase I: OH491_04945; enoyl-[acyl-carrier protein] reductase / trans-2-enoyl-CoA reductase (NAD+): OH491_00885. Alternatively: Hexanoyl-[acp] + NADP+ <=> trans-Hex-2-enoyl-[acp] + NADPH + H+ (R04956, EC 1.3.1.10). Catalysed by enoyl-[acyl-carrier protein] reductase I: OH491_04945.
9. Hexanoyl-[acp] + Malonyl-[acyl-carrier protein] => 3-Oxooctanoyl-[acp]. Hexanoyl-[acp] + Malonyl-[acyl-carrier protein] <=> 3-Oxooctanoyl-[acp] + CO2 + Acyl-carrier protein (R04957, EC 2.3.1.179, 2.3.1.41). Catalysed by 3-oxoacyl-[acyl-carrier-protein] synthase I: OH491_10020, OH491_12490, OH491_13250; 3-oxoacyl-[acyl-carrier-protein] synthase II: OH491_13410, OH491_25415.
10. 3-Oxooctanoyl-[acp] => (3R)-3-Hydroxyoctanoyl-[acyl-carrier protein]. (3R)-3-Hydroxyoctanoyl-[acyl-carrier protein] + NADP+ <=> 3-Oxooctanoyl-[acp] + NADPH + H+ (R04536, EC 1.1.1.100). Catalysed by 3-oxoacyl-[acyl-carrier protein] reductase: OH491_03415, fabG, OH491_22270, OH491_23340, OH491_27310.
11. (3R)-3-Hydroxyoctanoyl-[acyl-carrier protein] => trans-Oct-2-enoyl-[acp]. (3R)-3-Hydroxyoctanoyl-[acyl-carrier protein] <=> trans-Oct-2-enoyl-[acp] + H2O (R04537, EC 4.2.1.59). Catalysed by 3-hydroxyacyl-[acyl-carrier-protein] dehydratase: OH491_04950; UDP-3-O-[3-hydroxymyristoyl] N-acetylglucosamine deacetylase / 3-hydroxyacyl-[acyl-carrier-protein] dehydratase: OH491_27235.
12. trans-Oct-2-enoyl-[acp] => Octanoyl-[acp]. Octanoyl-[acp] + NAD+ <=> trans-Oct-2-enoyl-[acp] + NADH + H+ (R04958, EC 1.3.1.9). Catalysed by enoyl-[acyl-carrier protein] reductase I: OH491_04945; enoyl-[acyl-carrier protein] reductase / trans-2-enoyl-CoA reductase (NAD+): OH491_00885. Alternatively: Octanoyl-[acp] + NADP+ <=> trans-Oct-2-enoyl-[acp] + NADPH + H+ (R04959, EC 1.3.1.10). Catalysed by enoyl-[acyl-carrier protein] reductase I: OH491_04945.
13. Octanoyl-[acp] + Malonyl-[acyl-carrier protein] => 3-Oxodecanoyl-[acp]. Octanoyl-[acp] + Malonyl-[acyl-carrier protein] <=> 3-Oxodecanoyl-[acp] + CO2 + Acyl-carrier protein (R04960, EC 2.3.1.179, 2.3.1.41). Catalysed by 3-oxoacyl-[acyl-carrier-protein] synthase I: OH491_10020, OH491_12490, OH491_13250; 3-oxoacyl-[acyl-carrier-protein] synthase II: OH491_13410, OH491_25415.
14. 3-Oxodecanoyl-[acp] => (3R)-3-Hydroxydecanoyl-[acyl-carrier protein]. (3R)-3-Hydroxydecanoyl-[acyl-carrier protein] + NADP+ <=> 3-Oxodecanoyl-[acp] + NADPH (R04534, EC 1.1.1.100). Catalysed by 3-oxoacyl-[acyl-carrier protein] reductase: OH491_03415, fabG, OH491_22270, OH491_23340, OH491_27310.
15. (3R)-3-Hydroxydecanoyl-[acyl-carrier protein] => trans-Dec-2-enoyl-[acp]. (3R)-3-Hydroxydecanoyl-[acyl-carrier protein] <=> trans-Dec-2-enoyl-[acp] + H2O (R04535, EC 4.2.1.59). Catalysed by 3-hydroxyacyl-[acyl-carrier-protein] dehydratase: OH491_04950; UDP-3-O-[3-hydroxymyristoyl] N-acetylglucosamine deacetylase / 3-hydroxyacyl-[acyl-carrier-protein] dehydratase: OH491_27235.
16. trans-Dec-2-enoyl-[acp] => Decanoyl-[acp]. Decanoyl-[acp] + NAD+ <=> trans-Dec-2-enoyl-[acp] + NADH + H+ (R04961, EC 1.3.1.9). Catalysed by enoyl-[acyl-carrier protein] reductase I: OH491_04945; enoyl-[acyl-carrier protein] reductase / trans-2-enoyl-CoA reductase (NAD+): OH491_00885. Alternatively: Decanoyl-[acp] + NADP+ <=> trans-Dec-2-enoyl-[acp] + NADPH + H+ (R04962, EC 1.3.1.10). Catalysed by enoyl-[acyl-carrier protein] reductase I: OH491_04945.
17. Decanoyl-[acp] + Malonyl-[acyl-carrier protein] => 3-Oxododecanoyl-[acp]. Decanoyl-[acp] + Malonyl-[acyl-carrier protein] <=> 3-Oxododecanoyl-[acp] + CO2 + Acyl-carrier protein (R04963, EC 2.3.1.179, 2.3.1.41). Catalysed by 3-oxoacyl-[acyl-carrier-protein] synthase I: OH491_10020, OH491_12490, OH491_13250; 3-oxoacyl-[acyl-carrier-protein] synthase II: OH491_13410, OH491_25415.
18. 3-Oxododecanoyl-[acp] => (3R)-3-Hydroxydodecanoyl-[acyl-carrier protein]. (3R)-3-Hydroxydodecanoyl-[acyl-carrier protein] + NADP+ <=> 3-Oxododecanoyl-[acp] + NADPH + H+ (R04964, EC 1.1.1.100). Catalysed by 3-oxoacyl-[acyl-carrier protein] reductase: OH491_03415, fabG, OH491_22270, OH491_23340, OH491_27310.
19. (3R)-3-Hydroxydodecanoyl-[acyl-carrier protein] => trans-Dodec-2-enoyl-[acp]. (3R)-3-Hydroxydodecanoyl-[acyl-carrier protein] <=> trans-Dodec-2-enoyl-[acp] + H2O (R04965, EC 4.2.1.59). Catalysed by 3-hydroxyacyl-[acyl-carrier-protein] dehydratase: OH491_04950; UDP-3-O-[3-hydroxymyristoyl] N-acetylglucosamine deacetylase / 3-hydroxyacyl-[acyl-carrier-protein] dehydratase: OH491_27235.
20. trans-Dodec-2-enoyl-[acp] => Dodecanoyl-[acyl-carrier protein]. Dodecanoyl-[acyl-carrier protein] + NAD+ <=> trans-Dodec-2-enoyl-[acp] + NADH + H+ (R04724, EC 1.3.1.9). Catalysed by enoyl-[acyl-carrier protein] reductase I: OH491_04945; enoyl-[acyl-carrier protein] reductase / trans-2-enoyl-CoA reductase (NAD+): OH491_00885. Alternatively: Dodecanoyl-[acyl-carrier protein] + NADP+ <=> trans-Dodec-2-enoyl-[acp] + NADPH + H+ (R04725, EC 1.3.1.10). Catalysed by enoyl-[acyl-carrier protein] reductase I: OH491_04945.
21. Dodecanoyl-[acyl-carrier protein] + Malonyl-[acyl-carrier protein] => 3-Oxotetradecanoyl-[acp]. Dodecanoyl-[acyl-carrier protein] + Malonyl-[acyl-carrier protein] <=> 3-Oxotetradecanoyl-[acp] + CO2 + Acyl-carrier protein (R04726, EC 2.3.1.179, 2.3.1.41). Catalysed by 3-oxoacyl-[acyl-carrier-protein] synthase I: OH491_10020, OH491_12490, OH491_13250; 3-oxoacyl-[acyl-carrier-protein] synthase II: OH491_13410, OH491_25415.
22. 3-Oxotetradecanoyl-[acp] => (3R)-3-Hydroxytetradecanoyl-[acyl-carrier protein]. (3R)-3-Hydroxytetradecanoyl-[acyl-carrier protein] + NADP+ <=> 3-Oxotetradecanoyl-[acp] + NADPH + H+ (R04566, EC 1.1.1.100). Catalysed by 3-oxoacyl-[acyl-carrier protein] reductase: OH491_03415, fabG, OH491_22270, OH491_23340, OH491_27310.
23. (3R)-3-Hydroxytetradecanoyl-[acyl-carrier protein] => trans-Tetradec-2-enoyl-[acp]. (3R)-3-Hydroxytetradecanoyl-[acyl-carrier protein] <=> trans-Tetradec-2-enoyl-[acp] + H2O (R04568, EC 4.2.1.59). Catalysed by 3-hydroxyacyl-[acyl-carrier-protein] dehydratase: OH491_04950; UDP-3-O-[3-hydroxymyristoyl] N-acetylglucosamine deacetylase / 3-hydroxyacyl-[acyl-carrier-protein] dehydratase: OH491_27235.
24. trans-Tetradec-2-enoyl-[acp] => Tetradecanoyl-[acp]. Tetradecanoyl-[acp] + NAD+ <=> trans-Tetradec-2-enoyl-[acp] + NADH + H+ (R04966, EC 1.3.1.9). Catalysed by enoyl-[acyl-carrier protein] reductase I: OH491_04945; enoyl-[acyl-carrier protein] reductase / trans-2-enoyl-CoA reductase (NAD+): OH491_00885. Alternatively: Tetradecanoyl-[acp] + NADP+ <=> trans-Tetradec-2-enoyl-[acp] + NADPH + H+ (R04967, EC 1.3.1.10). Catalysed by enoyl-[acyl-carrier protein] reductase I: OH491_04945.
25. Tetradecanoyl-[acp] + Malonyl-[acyl-carrier protein] => 3-Oxohexadecanoyl-[acp]. Tetradecanoyl-[acp] + Malonyl-[acyl-carrier protein] <=> 3-Oxohexadecanoyl-[acp] + CO2 + Acyl-carrier protein (R04968, EC 2.3.1.179, 2.3.1.41). Catalysed by 3-oxoacyl-[acyl-carrier-protein] synthase I: OH491_10020, OH491_12490, OH491_13250; 3-oxoacyl-[acyl-carrier-protein] synthase II: OH491_13410, OH491_25415.
26. 3-Oxohexadecanoyl-[acp] => (3R)-3-Hydroxypalmitoyl-[acyl-carrier protein]. (3R)-3-Hydroxypalmitoyl-[acyl-carrier protein] + NADP+ <=> 3-Oxohexadecanoyl-[acp] + NADPH + H+ (R04543, EC 1.1.1.100). Catalysed by 3-oxoacyl-[acyl-carrier protein] reductase: OH491_03415, fabG, OH491_22270, OH491_23340, OH491_27310.
27. (3R)-3-Hydroxypalmitoyl-[acyl-carrier protein] => trans-Hexadec-2-enoyl-[acp]. (3R)-3-Hydroxypalmitoyl-[acyl-carrier protein] <=> trans-Hexadec-2-enoyl-[acp] + H2O (R04544, EC 4.2.1.59). Catalysed by 3-hydroxyacyl-[acyl-carrier-protein] dehydratase: OH491_04950; UDP-3-O-[3-hydroxymyristoyl] N-acetylglucosamine deacetylase / 3-hydroxyacyl-[acyl-carrier-protein] dehydratase: OH491_27235.
28. trans-Hexadec-2-enoyl-[acp] => Hexadecanoyl-[acp]. Hexadecanoyl-[acp] + NAD+ <=> trans-Hexadec-2-enoyl-[acp] + NADH + H+ (R04969, EC 1.3.1.9). Catalysed by enoyl-[acyl-carrier protein] reductase I: OH491_04945; enoyl-[acyl-carrier protein] reductase / trans-2-enoyl-CoA reductase (NAD+): OH491_00885. Alternatively: Hexadecanoyl-[acp] + NADP+ <=> trans-Hexadec-2-enoyl-[acp] + NADPH + H+ (R04970, EC 1.3.1.10). Catalysed by enoyl-[acyl-carrier protein] reductase I: OH491_04945.

## Fatty acid biosynthesis, initiation (module M00082, complete in this genome)
1. Acetyl-CoA => Malonyl-CoA. ATP + Acetyl-CoA + HCO3- <=> ADP + Orthophosphate + Malonyl-CoA (R00742, EC 6.4.1.2). Catalysed by acetyl-CoA carboxylase, biotin carboxylase subunit: accC (OH491_20610); acetyl-CoA carboxylase carboxyl transferase subunit alpha: OH491_05030; acetyl-CoA carboxylase carboxyl transferase subunit beta: accD (OH491_00775); acetyl-CoA carboxylase biotin carboxyl carrier protein: accB (OH491_20605).
2. Malonyl-CoA => Malonyl-[acyl-carrier protein]. Malonyl-CoA + Acyl-carrier protein <=> CoA + Malonyl-[acyl-carrier protein] (R01626, EC 2.3.1.39). Catalysed by [acyl-carrier-protein] S-malonyltransferase: fabD (OH491_12690).
3. From the substrate of step 1: Acetyl-CoA => Acetyl-[acyl-carrier protein]. Reaction R01624. No gene is listed for this step.
4. Acetyl-[acyl-carrier protein] + Malonyl-[acyl-carrier protein] => Acetoacetyl-[acp]. Reaction R04355 (OH491_10020, OH491_12490, OH491_13250, OH491_13410, OH491_25415), as in step 1 of module M00083.
* Alternative to steps 3-4: Acetyl-CoA + Malonyl-[acyl-carrier protein] => Acetoacetyl-[acp]. Acetyl-CoA + Malonyl-[acyl-carrier protein] <=> Acetoacetyl-[acp] + CoA + CO2 (R10707, EC 2.3.1.180). Catalysed by 3-oxoacyl-[acyl-carrier-protein] synthase III: OH491_08065, OH491_09015.

## Further reactions
* Hexadecanoic acid => Palmitoyl-CoA. ATP + Hexadecanoic acid + CoA <=> AMP + Palmitoyl-CoA + Diphosphate (R01280, EC 6.2.1.3). Catalysed by long-chain-fatty-acid---CoA ligase: OH491_20935, OH491_25020.
* Hexadecanoyl-[acp] => 3-Oxostearoyl-[acp]. Hexadecanoyl-[acp] + Malonyl-[acyl-carrier protein] <=> 3-Oxostearoyl-[acp] + Acyl-carrier protein + CO2 (R07762, EC 2.3.1.179, 2.3.1.41). Catalysed by 3-oxoacyl-[acyl-carrier-protein] synthase I: OH491_10020, OH491_12490, OH491_13250; 3-oxoacyl-[acyl-carrier-protein] synthase II: OH491_13410, OH491_25415.
* 3-Oxostearoyl-[acp] => (3R)-3-Hydroxyoctadecanoyl-[acyl-carrier protein]. 3-Oxostearoyl-[acp] + NADPH + H+ <=> (3R)-3-Hydroxyoctadecanoyl-[acyl-carrier protein] + NADP+ (R07763, EC 1.1.1.100). Catalysed by 3-oxoacyl-[acyl-carrier protein] reductase: OH491_03415, fabG, OH491_22270, OH491_23340, OH491_27310.
* (3R)-3-Hydroxyoctadecanoyl-[acyl-carrier protein] => (2E)-Octadecenoyl-[acp]. (3R)-3-Hydroxyoctadecanoyl-[acyl-carrier protein] <=> (2E)-Octadecenoyl-[acp] + H2O (R07764, EC 2.3.1.-, 4.2.1.-). Catalysed by 3-hydroxyacyl-[acyl-carrier-protein] dehydratase: OH491_04950.
* (2E)-Octadecenoyl-[acp] => Octadecanoyl-[acyl-carrier protein]. (2E)-Octadecenoyl-[acp] + NADH + H+ <=> Octadecanoyl-[acyl-carrier protein] + NAD+ (R07765, EC 1.3.1.9). Catalysed by enoyl-[acyl-carrier protein] reductase I: OH491_04945.

## Modules complete in this genome
* beta-Oxidation, acyl-CoA synthesis (M00086)
* Fatty acid biosynthesis, initiation (M00082)
* Fatty acid biosynthesis, elongation (M00083)
